Alanine, aspartate and glutamate metabolism in an organism or community that the file does not name
Subsystem of TBepi149_SEED_model (celawson87/reverseEcology), a genome-scale metabolic model of an organism or community that the file does not name. It holds 5 reactions and 5 genes.
The model file names no subsystems; reactions are grouped by the subsystem or pathway that their identifiers have in BiGG, VMH, KEGG or MetaCyc, so a group may be only a fragment of its pathway.

reaction | equation | compartment | EC | gene rule | PMID
rxn00503_c0: L-1-Pyrroline-5-carboxylate:NAD+ oxidoreductase | 2 H2O + NAD + 1-Pyrroline-5-carboxylate <-> H+ + NADH + L-Glutamate | cytosol_0 | 1.5.1.12 | TBepi149_CDS_1638 | -
rxn00555_c0: L-Glutamine:D-fructose-6-phosphate aminotransferase (hexose | D-fructose-6-phosphate + L-Glutamine <-> L-Glutamate + D-Glucosamine phosphate | cytosol_0 | 2.6.1.16 | TBepi149_CDS_1691 | -
rxn00260_c0: L-Aspartate:2-oxoglutarate aminotransferase | L-Aspartate + 2-Oxoglutarate <-> Oxaloacetate + L-Glutamate | cytosol_0 | 2.6.1.1 | TBepi149_CDS_861 | -
rxn00278_c0: L-Alanine:NAD+ oxidoreductase (deaminating) | H2O + NAD + L-Alanine <-> H+ + Pyruvate + NH3 + NADH | cytosol_0 | 1.4.1.1 | TBepi149_CDS_1047 | -
rxn00508_c0: Succinate-semialdehyde:NAD+ oxidoreductase | H2O + 4-Oxobutanoate + NAD -> 2 H+ + Succinate + NADH | cytosol_0 | 1.2.1.24 | TBepi149_CDS_893 | -

Genes: TBepi149_CDS_1638, TBepi149_CDS_1691, TBepi149_CDS_861, TBepi149_CDS_1047, TBepi149_CDS_893